Path2Models BMID000000140697: Carbon fixation in photosynthetic organisms
Organism: Sulcia muelleri (strain SMDSEM)
11 reactions and 8 genes.
The model assigns no subsystems; reactions are grouped by the KEGG pathway of their KEGG reaction, so a group may be only a fragment of its pathway. Arrows are two-way because the pipeline did not curate directions.

1. D-fructose-1,6-bisphosphate D-glyceraldehyde-3-phosphate-lyase (glycerone-phosphate-forming) (MNXR2184_i), EC 4.1.2.13
   D-fructofuranose 1,6-bisphosphate(4-) <=> D-glyceraldehyde 3-phosphate + glycerone phosphate  (intracellular)
   Genes: SMDSEM_223 or MetaCyc_GHS7_223_MONOMER

2. D-glyceraldehyde-3-phosphate:NAD+ oxidoreductase (phosphorylating) (MNXR2549_i), EC 1.2.1.12, 1.2.1.13, 1.2.1.59
   H(+) + NADH(2-) + 3-phosphonato-D-glyceroyl phosphate(4-) <=> D-glyceraldehyde 3-phosphate + NAD(+) + phosphate  (intracellular)
   Genes: SMDSEM_268 or MetaCyc_GHS7_269_MONOMER

3. Sedoheptulose-7-phosphate:D-glyceraldehyde-3-phosphate glycolaldehyde transferase (MNXR56324_i), EC 2.2.1.1
   sedoheptulose 7-phosphate(2-) + D-glyceraldehyde 3-phosphate <=> D-xylulose 5-phosphate(2-) + D-ribose 5-phosphate  (intracellular)
   Genes: SMDSEM_051 or SMDSEM_052

4. D-Fructose 6-phosphate:D-glyceraldehyde-3-phosphate glycolaldehyde transferase (MNXR35646_i), EC 2.2.1.1
   D-xylulose 5-phosphate(2-) + D-erythrose 4-phosphate(2-) <=> D-glyceraldehyde 3-phosphate + beta-D-fructofuranose 6-phosphate(2-)  (intracellular)
   Genes: SMDSEM_051 or SMDSEM_052

5. D-glyceraldehyde-3-phosphate:NADP+ oxidoreductase (phosphorylating) (MNXR2550_i), EC 1.2.1.13, 1.2.1.59
   H(+) + 3-phosphonato-D-glyceroyl phosphate(4-) + NADPH <=> NADP(+) + D-glyceraldehyde 3-phosphate + phosphate  (intracellular)
   Genes: SMDSEM_268 or MetaCyc_GHS7_269_MONOMER

6. D-glyceraldehyde-3-phosphate aldose-ketose-isomerase (MNXR5115_i), EC 5.3.1.1
   glycerone phosphate <=> D-glyceraldehyde 3-phosphate  (intracellular)

7. (S)-malate:NAD+ oxidoreductase (MNXR3464_i), EC 1.1.1.299, 1.1.1.37, 1.1.1.38
   H(+) + NADH(2-) + oxaloacetate <=> NAD(+) + (S)-malate  (intracellular)

8. Sedoheptulose 1,7-bisphosphate D-glyceraldehyde-3-phosphate-lyase (MNXR2186_i), EC 4.1.2.-, 4.1.2.13
   D-erythrose 4-phosphate(2-) + glycerone phosphate <=> sedoheptulose 1,7-bisphosphate(4-)  (intracellular)
   Genes: SMDSEM_223

9. L-Aspartate:2-oxoglutarate aminotransferase (MNXR32641_i), EC 2.6.1.1
   oxaloacetate + L-glutamate <=> 2-oxoglutarate + L-aspartate(1-)  (intracellular)
   Genes: SMDSEM_220 or MetaCyc_GHS7_220_MONOMER

10. L-Alanine:2-oxoglutarate aminotransferase (MNXR32635_i), EC 2.6.1.2
   pyruvate + L-glutamate <=> 2-oxoglutarate + L-alanine zwitterion  (intracellular)
   Genes: SMDSEM_220

11. ATP:3-phospho-D-glycerate 1-phosphotransferase (MNXR4189_i), EC 2.7.2.3
   3-phosphonato-D-glyceroyl phosphate(4-) + ADP <=> 3-phospho-D-glycerate + ATP  (intracellular)